Pentose and glucuronate interconversions in Streptococcus agalactiae FSL S3 034
Subsystem of AGORA2 Streptococcus agalactiae FSL S3 034, a genome-scale metabolic model of Streptococcus agalactiae FSL S3 034, version 2.01. It holds 20 reactions and 25 genes.

- D-Arabinonate <=> 2-Dehydro-3-deoxy-D-xylonate + H2O in the cytosol. D-Arabinonate hydro-lyase, encoded by WP_001270887.1.
- L-arabinitol + NADP+ <=> L-arabinose + H+ + NADPH in the cytosol. L-arabinitol:NADP oxidoreductase (EC 1.1.1.21), encoded by SAG0019_RS0103680.
- L-arabinose <=> L-Ribulose in the cytosol. L-arabinose isomerase (EC 5.3.1.4), encoded by WP_001294258.1 or SAG0019_RS0109360 or SAG0019_RS0109535.
- 2-Deoxy-D-gluconate + NAD+ <=> 3-Dehydro-2-deoxy-D-gluconate + H+ + NADH in the cytosol. 2-deoxy-D-gluconate 3-dehydrogenase, encoded by SAG0019_RS0105920.
- phosphate + GDP-L-galactose <=> D-galactopyranose 1-phosphate + GDP + H+ in the cytosol. GDP-L-galactose phosphorylase, encoded by QOR44_RS06580.
- D-gluconate + NAD+ <=> 5-Dehydro-D-gluconate + H+ + NADH in the cytosol. D-Gluconate:NAD+ 5-oxidoreductase, encoded by dhuD.
- gamma-D-Galactonolactone + H2O <=> D-Galactonate + H+ in the cytosol. D-Galactono-1,4-lactone hydroxyacylhydrolase, encoded by WP_000240199.1.
- ATP + D-Galacturonate <=> ADP + D-Galacturonate 1-phosphate in the cytosol. ATP:D-galacturonate 1-phosphotransferase, encoded by udk.
- D-glucuronate <=> D-Fructuronate in the cytosol. glucuronate isomerase (D-glucuronate) (EC 5.3.1.12), encoded by SAG0019_RS0101545 or WP_000885300.1.
- D-Mannonate + NAD+ <=> D-Fructuronate + H+ + NADH in the cytosol. Mannonate oxidoreductase (EC 1.1.1.57), encoded by SAG0019_RS0101535.
- D-Galacturonate <=> D-Tagaturonate in the cytosol. glucuronate isomerase (D-galacturonate) (EC 5.3.1.12), encoded by SAG0019_RS0101545 or WP_000885300.1.
- D-Mannonate => 2-Dehydro-3-deoxy-D-gluconate + H2O in the cytosol. D-mannonate hydrolyase (EC 4.2.1.8), encoded by WP_000426044.1 or SAG0019_RS0101540.
- 2-Dehydro-3-deoxy-D-gluconate + ATP => 2-Dehydro-3-deoxy-D-gluconate 6-phosphate + ADP + H+ in the cytosol. 2-dehydro-3-deoxygluconokinase (EC 2.7.1.178, 2.7.1.45), encoded by (SAG0019_RS0101150 or SAG0019_RS0105910) or SAG0019_RS0111590.
- 2-Dehydro-3-deoxy-D-gluconate + NAD+ <=> 2,5-Diketo-3-deoxy-D-gluconate + H+ + NADH in the cytosol. 2-deoxy-D-gluconate 3-dehydrogenase, encoded by SAG0019_RS0105920.
- L-Ribulose 5-phosphate <=> L-Xylulose 5-phosphate in the cytosol. L-ribulose-5-phosphate 3-epimerase (EC 5.1.3.22, 5.-.-.-), encoded by 1154779.3.2019_38.peg.
- L-Ribulose 5-phosphate <=> D-xylulose 5-phosphate(2-) in the cytosol. L-ribulose-phosphate 4-epimerase (EC 5.1.3.4), encoded by SAG0019_RS0112030 or WP_001129977.1.
- L-Xylulose 1-phosphate => Dihydroxyacetone phosphate + glycolaldehyde in the cytosol. Rhamnulose-1-phosphate aldolase (xylulose-1-phosphate) (EC 4.1.2.19), encoded by SAG0019_RS0111975.
- Undecaprenyl phosphate + UDP-D-galactose(2-) <=> alpha-D-Galactosyl-diphosphoundecaprenol + UMP in the cytosol. UDP galactose:undecaprenyl-phosphate galactose phosphotransferase, encoded by SAG0019_RS12355.
- UDPglucose <=> H2O + UDP-4-dehydro-6-deoxy-D-glucose in the cytosol. UDP-glucose 4,6-hydro-lyase (UDP-4-dehydro-6-deoxy-D-glucose-forming), encoded by WP_000426044.1 or SAG0019_RS0101540.
- aldehydo-D-xylose <=> D-xylulose in the cytosol. xylose isomerase (EC 5.3.1.5), encoded by SAG0019_RS0104800 or QOR44_RS02235.

Genes: WP_001270887.1, SAG0019_RS0103680, WP_001294258.1, SAG0019_RS0109360, SAG0019_RS0109535, SAG0019_RS0101150, SAG0019_RS0105910, SAG0019_RS0111590, SAG0019_RS0105920, QOR44_RS06580, dhuD, WP_000240199.1, udk, SAG0019_RS0101545, WP_000885300.1, SAG0019_RS0101535, WP_000426044.1, SAG0019_RS0101540, 1154779.3.2019_38.peg, SAG0019_RS0112030, WP_001129977.1, SAG0019_RS0111975, SAG0019_RS12355, SAG0019_RS0104800, QOR44_RS02235